beta-Lactam resistance - Wolbachia endosymbiont of Listronotus oregonensis
KEGG pathway welo01501
Organism: Wolbachia endosymbiont of Listronotus oregonensis (Prokaryotes > Bacteria > Alphaproteobacteria > Wolbachia)
The steps and any description are KEGG's general ones. This genome's genes are matched to them by orthology.
Class: Human Diseases > Drug resistance: antimicrobial

The beta-lactam antibiotics are the most widely used group of antibiotics, which exert their effect by interfering with the structural crosslinking of peptidoglycans in bacterial cell walls. Over the past decades, a rapid increase in the number of beta-lactam-resistant clinical isolates is observed. Bacterial resistance to beta-lactam antibiotics can be achieved by any of the following strategies: producing inactivating enzymes called beta-lactamases, altering the beta-lactam targets of penicillin-binding proteins (PBPs), reducing transport of beta-lactams into the periplasmic space via changes in porins, and using the mechanisms for exclusion of beta-lactams by way of efflux pumps. Resistance may result from intrinsic properties of organisms, through gene mutations, and through plasmid- and transposon-specified genes.

Interactions and regulation (reference wiring, genes placed by orthology):
  beta-Lactam antibiotics inhibits NMD99_05050 [mrdA], NMD99_06080 [ftsI] and NMD99_00390 [tolC].

Genes:
  NMD99_00390: TolC family protein [K12340]
  NMD99_05050: penicillin-binding transpeptidase domain-containing protein [K05515; EC 3.4.16.4]
  NMD99_06080: penicillin-binding protein 2 [K03587; EC 3.4.16.4]
